Gut microbiome atlas model msp_0125: Galactose metabolism
Organism: Firmicutes bacterium CAG:24 / [Clostridium] sp. 2789STDY5834869 & 2789STDY5834922 (metagenomic species pangenome msp_0125)
21 reactions.
The model file names no subsystems; reactions are grouped by the subsystem or pathway that their identifiers have in BiGG, VMH, KEGG or MetaCyc, so a group may be only a fragment of its pathway.

reaction | equation | compartment | EC | gene rule | PMID
UDPglucose 4-epimerase | UDP-glucose <=> UDP-galactose | cytosol | 5.1.3.2 | - | -
UDP-D-galactopyranose furanomutase | UDP-galactose <=> UDP-D-galacto-1,4-furanose | cytosol | 5.4.99.9 | - | -
UDPglucose:alpha-D-galactose-1-phosphate uridylyltransferase | UDP-glucose + D-Galactose 1-phosphate <=> UDP-galactose + Glucose-1-phosphate | cytosol | 2.7.7.12 | - | -
Galactosylglycerol galactohydrolase | H2O + Galactosylglycerol => Glycerol + Galactose | cytosol | 3.2.1.22 | - | -
ATP:D-galactose 1-phosphotransferase | ATP + Galactose => ADP + D-Galactose 1-phosphate | cytosol | 2.7.1.6 | - | -
1-alpha-D-Galactosyl-myo-inositol galactohydrolase | H2O + Galactinol => Galactose + L-Inositol | cytosol | 3.2.1.22 | - | -
1-alpha-D-Galactosyl-myo-inositol:sucrose | Sucrose + Galactinol <=> L-Inositol + Melitose | cytosol | 2.4.1.82 | - | -
Raffinose galactohydrolase | H2O + Melitose => Sucrose + Galactose | cytosol | 3.2.1.22 | - | -
alpha-D-Glucoside glucohydrolase | H2O + Sucrose => D-Glucose + D-Fructose | cytosol | 3.2.1.20, 3.2.1.26, 3.2.1.48 | - | -
Raffinose fructohydrolase | H2O + Melitose => D-Fructose + Melibiose | cytosol | 3.2.1.26 | - | -
alpha-D-Glucoside glucohydrolase | H2O + Melibiose => D-Glucose + Galactose | cytosol | 3.2.1.20, 3.2.1.22 | - | -
Epimelibiose galactohydrolase | H2O + Epimelibiose => Galactose + D-Mannose | cytosol | 3.2.1.22 | - | -
Melibiitol galactohydrolase | H2O + Melibiitol => Galactose + Sorbitol | cytosol | 3.2.1.22 | - | -
ATP:D-tagatose-6-phosphate 1-phosphotransferase | ATP + D-Tagatose 6-phosphate => ADP + D-Tagatose 1,6-biphosphate | cytosol | 2.7.1.11, 2.7.1.144, 2.7.1.145, 2.7.1.56 | - | -
ITP:D-Tagatose 6-phosphate 1-phosphotransferase | ITP + D-Tagatose 6-phosphate <=> IDP + D-Tagatose 1,6-biphosphate | cytosol | 2.7.1.11 | - | -
CTP:D-Tagatose 6-phosphate 1-phosphotransferase | CTP + D-Tagatose 6-phosphate => CDP + D-Tagatose 1,6-biphosphate | cytosol | 2.7.1.11 | - | -
UTP:D-Tagatose 6-phosphate 1-phosphotransferase | UTP + D-Tagatose 6-phosphate => UDP + D-Tagatose 1,6-biphosphate | cytosol | 2.7.1.11 | - | -
a-galactosidase (stachyose) | H2O + Stachyose => Galactose + Melitose | cytosol | 3.2.1.22 | - | -
Stachyose fructohydrolase | H2O + Stachyose => D-Fructose + Manninotriose | cytosol | 3.2.1.26 | - | -
rxn03838 | H2O + Manninotriose => Galactose + Melibiose | cytosol | 3.2.1.22 | - | -
Protein-N(pai)-phosphohistidine:sugar N(pai)-phosphotransferase | H+ + Dulcose + Protein N-pros-phosphohistidine => Galactitol 1-phosphate + Protein histidine | cytosol | 2.7.1.69 | - | -